Organism: Homo sapiens
Category: Metabolic

Summary:
A triglyceride (TG, triacylglycerol, TAG, or triacylglyceride) is an ester derived from glycerol and three fatty acids. Triglycerides are the main constituents of body fat in humans and other animals, as well as vegetable fat. They are also present in the blood to enable the bidirectional transference of adipose fat and blood glucose from the liver, and are a major component of human skin oils. (Wikipedia) De novo biosynthesis of triglycerides is also known as the phosphatidic acid pathway, and it is mainly associated with the liver and adipose tissue. All membrane-localized enzymes are coloured dark green in the image. First, dihydroxyacetone phosphate (or glycerone phosphate) from glycolysis is used by the cytosolic enzyme glycerol-3-phosphate dehydrogenase [NAD(+)] to synthesize sn-glycerol 3-phosphate. Second, the mitochondrial outer membrane enzyme glycerol-3-phosphate acyltransferase esterifies an acyl-group to the sn-1 position of sn-glycerol 3-phosphate to form 1-acyl-sn-glycerol 3-phosphate (lysophosphatidic acid or LPA). The next three steps are localized to the endoplasmic reticulum membrane. The enzyme 1-acyl-sn-glycerol-3-phosphate acyltransferase converts LPA into phosphatidic acid (1,2-diacyl-sn-glycerol 3-phosphate) by esterifying an acyl-group to the sn-2 position of the glycerol backbone. Next, magnesium-dependent phosphatidate phosphatase catalyzes the conversion of phosphatidic acid into diacylglycerol. Last, the enzyme diacylglycerol O-acyltransferase synthesizes triacylglycerol from diacylglycerol and a fatty acyl-CoA.

Proteins:
Glycerol-3-phosphate acyltransferase 1, mitochondrial (GPAM, Q9HCL2); Glycerol-3-phosphate dehydrogenase [NAD(+)], cytoplasmic (GPD1, P21695); 1-acyl-sn-glycerol-3-phosphate acyltransferase alpha (AGPAT1, Q99943); Diacylglycerol O-acyltransferase 1 (DGAT1, O75907); Phosphatidate phosphatase LPIN1 (LPIN1, Q14693)

Metabolites:
Coenzyme A; DG(16:0/16:0/0:0); Dihydroxyacetone phosphate; Docosahexaenoyl-CoA; Glycerol 3-phosphate; Hydrogen Ion; LPA(16:0/0:0); NAD; NADH; PA(16:0/16:0); Palmityl-CoA; Phosphate; TG(16:0/16:0/22:6(4Z,7Z,10Z,13Z,16Z,19Z))[iso3]; Water

Reactions and transport:
1. NADH + Dihydroxyacetone phosphate + Hydrogen Ion => NAD + Glycerol 3-phosphate; enzyme: Glycerol-3-phosphate dehydrogenase [NAD(+)], cytoplasmic (GPD1)
2. Palmityl-CoA + Glycerol 3-phosphate => Coenzyme A + LPA(16:0/0:0); enzyme: Glycerol-3-phosphate acyltransferase 1, mitochondrial (GPAM)
3. Palmityl-CoA + LPA(16:0/0:0) => Coenzyme A + PA(16:0/16:0); enzyme: 1-acyl-sn-glycerol-3-phosphate acyltransferase alpha (AGPAT1)
4. Water + PA(16:0/16:0) => DG(16:0/16:0/0:0) + Phosphate; enzyme: Phosphatidate phosphatase LPIN1 (LPIN1)
5. Docosahexaenoyl-CoA + DG(16:0/16:0/0:0) => Coenzyme A + TG(16:0/16:0/22:6(4Z,7Z,10Z,13Z,16Z,19Z))[iso3]; enzyme: Diacylglycerol O-acyltransferase 1 (DGAT1)

Linked pathways:
Glycolysis via Dihydroxyacetone phosphate

References:
PMID 18238778, PMID 21873652, PMID 16214399, PMID 8944226, PMID 24549054, PMID 7772607, PMID 14702039, PMID 17974005

Pathway: De Novo Triacylglycerol Biosynthesis TG(16:0/16:0/22:6(4Z,7Z,10Z,13Z,16Z,19Z)) (SMP0016031, PW016906)